Generated by homology with MetaCyc database (JunGeng/Microbiota-D3): TCA cycle I (prokaryotic)
Organism: Ruminococcus champanellensis 18P13 = JCM 17042
5 reactions and 5 genes.

reaction | equation | compartment | EC | gene rule | PMID
fumarase;fumarate hydratase;fumarase C;fumarase A;fumarase B | (S)-malate <=> fumarate + H2O | system | 4.2.1.2 | fumC [WP_015558155.1] | -
citrate synthase | acetyl-CoA + oxaloacetate + H2O => citrate + CoA + H+ | system | 2.3.3.16, 2.3.3.1 | RUM_RS05620 [WP_015558222.1] or WP_147645628.1 | -
citrate hydro-lyase;citrate dehydratase;citrate hydro-lyase (cis-aconitate-forming);aconitase;aconitate hydratase;Cytoplasmic aconitate hydratase | citrate <=> cis-aconitate + H2O | system | - | RUM_RS10215 [WP_015559031.1] | -
D-threo-isocitrate hydro-lyase (cis-aconitate-forming);aconitate hydratase;aconitase | cis-aconitate + H2O <=> D-threo-isocitrate | system | - | RUM_RS10215 [WP_015559031.1] | -
isocitrate dehydrogenase;NADP-dependent isocitrate dehydrogenase;NADP+-dependent isocitrate dehydrogenase | NADP+ + D-threo-isocitrate <=> 2-oxoglutarate + CO2 + NADPH | system | 1.1.1.42 | RUM_RS10205 [WP_015559029.1] | -